Cardiolipin Biosynthesis CL(18:1(9Z)/18:1(11Z)/22:6(4Z,7Z,10Z,13Z,16Z,19Z)/16:1(9Z)) (SMP0094502, PW095523)

Organism: Rattus norvegicus
Category: Metabolic

Description:
Cardiolipin (CL) is an important component of the inner mitochondrial membrane where it constitutes about 20% of the total lipid composition. It is essential for the optimal function of numerous enzymes that are involved in mitochondrial energy metabolism (Wikipedia). Cardiolipin biosynthesis occurs mainly in the mitochondria, but there also exists an alternative synthesis route for CDP-diacylglycerol that takes place in the endoplasmic reticulum. This second route may supplement this pathway. All membrane-localized enzymes are coloured dark green in the image. First, dihydroxyacetone phosphate (or glycerone phosphate) from glycolysis is used by the cytosolic enzyme glycerol-3-phosphate dehydrogenase [NAD(+)] to synthesize sn-glycerol 3-phosphate. Second, the mitochondrial outer membrane enzyme glycerol-3-phosphate acyltransferase esterifies an acyl-group to the sn-1 position of sn-glycerol 3-phosphate to form 1-acyl-sn-glycerol 3-phosphate (lysophosphatidic acid or LPA). Third, the enzyme 1-acyl-sn-glycerol-3-phosphate acyltransferase converts LPA into phosphatidic acid (PA or 1,2-diacyl-sn-glycerol 3-phosphate) by esterifying an acyl-group to the sn-2 position of the glycerol backbone. PA is then transferred to the inner mitochondrial membrane to continue cardiolipin synthesis. Fourth, magnesium-dependent phosphatidate cytidylyltransferase catalyzes the conversion of PA into CDP-diacylglycerol. Fifth, CDP-diacylglycerol--glycerol-3-phosphate 3-phosphatidyltransferase synthesizes phosphatidylglycerophosphate (PGP). Sixth, phosphatidylglycerophosphatase and protein-tyrosine phosphatase dephosphorylates PGP to form phosphatidylglycerol (PG). Last, cardiolipin synthase catalyzes the synthesis of cardiolipin by transferring a phosphatidyl group from a second CDP-diacylglycerol to PG. It requires a divalent metal cation cofactor.

Reactions:
1. NADH + Dihydroxyacetone phosphate + Hydrogen Ion => NAD + Glycerol 3-phosphate; catalyst: Glycerol-3-phosphate dehydrogenase [NAD(+)], cytoplasmic (Gpd1l)
2. Oleoyl-CoA + Glycerol 3-phosphate => Coenzyme A + LPA(18:1(9Z)/0:0); catalyst: Glycerol-3-phosphate acyltransferase 2, mitochondrial (Gpat2)
3. LPA(18:1(9Z)/0:0) + cis-Vaccenoyl-CoA => Coenzyme A + PA(18:1(9Z)/18:1(11Z)); catalyst: 1-acylglycerol-3-phosphate O-acyltransferase 1
4. Transport: PA(18:1(9Z)/18:1(11Z)) [Mitochondrial Outer Membrane] => PA(18:1(9Z)/18:1(11Z)) [Mitochondrial Inner Membrane]
5. Cytidine triphosphate + PA(18:1(9Z)/18:1(11Z)) => CDP-DG(18:1(9Z)/18:1(11Z)) + Pyrophosphate; catalyst: Phosphatidate cytidylyltransferase (Cds2); EC 2.7.7.41
6. CDP-DG(18:1(9Z)/18:1(11Z)) + Glycerol 3-phosphate => Cytidine monophosphate + PGP(18:1(9Z)/18:1(11Z)); catalyst: CDP-diacylglycerol--glycerol-3-phosphate 3-phosphatidyltransferase (Pgs1); EC 2.7.8.5
7. Water + PGP(18:1(9Z)/18:1(11Z)) => PG(18:1(9Z)/18:1(11Z)) + Phosphate; catalyst: Phosphatidylglycerophosphatase and protein-tyrosine phosphatase 1 (Ptpmt1)
8. PG(18:1(9Z)/18:1(11Z)) + CDP-DG(22:6(4Z,7Z,10Z,13Z,16Z,19Z)/16:1(9Z)) => Cytidine monophosphate + CL(18:1(9Z)/18:1(11Z)/22:6(4Z,7Z,10Z,13Z,16Z,19Z)/16:1(9Z)); catalyst: Cardiolipin synthase (CMP-forming) (Crls1)

Linked pathways:
Glycolysis via Dihydroxyacetone phosphate

Proteins:
Phosphatidate cytidylyltransferase (Cds2, G3V8W2); Phosphatidylglycerophosphatase and protein-tyrosine phosphatase 1 (Ptpmt1, G3V7B6); CDP-diacylglycerol--glycerol-3-phosphate 3-phosphatidyltransferase (Pgs1, D4A5W8); Cardiolipin synthase (CMP-forming) (Crls1, Q5U2V5); Glycerol-3-phosphate dehydrogenase [NAD(+)] (Gpd1l, D3ZAP9); Glycerol-3-phosphate acyltransferase 2, mitochondrial (Gpat2, D3ZI76); 1-acylglycerol-3-phosphate O-acyltransferase 1

Metabolites:
CDP-DG(18:1(9Z)/18:1(11Z)); CDP-DG(22:6(4Z,7Z,10Z,13Z,16Z,19Z)/16:1(9Z)); CL(18:1(9Z)/18:1(11Z)/22:6(4Z,7Z,10Z,13Z,16Z,19Z)/16:1(9Z)); Coenzyme A; Cytidine monophosphate; Cytidine triphosphate; Dihydroxyacetone phosphate; Glycerol 3-phosphate; Hydrogen Ion; LPA(18:1(9Z)/0:0); NAD; NADH; Oleoyl-CoA; PA(18:1(9Z)/18:1(11Z)); PG(18:1(9Z)/18:1(11Z)); PGP(18:1(9Z)/18:1(11Z)); Phosphate; Pyrophosphate; Water; cis-Vaccenoyl-CoA